AGORA2 Bifidobacterium breve MCC 1605: Arginine and proline metabolism
Organism: Bifidobacterium breve MCC 1605
12 reactions and 14 genes.

1. 5-deoxyadenosine nuclosidase
   5-Deoxyadenosine + H2O → 5-deoxyribose + Adenine  (cytosol)

2. acetylornithine transaminase, EC 2.6.1.11
   N(2)-acetyl-L-ornithine + 2-Oxoglutarate ⇌ 2-acetamido-5-oxopentanoate + L-glutamate  (cytosol)
   Genes: BBM1605_RS05625

3. glutamate 5-kinase, EC 2.7.2.11
   ATP + L-glutamate → ADP + L-Glutamate 5-phosphate  (cytosol)
   Genes: BBM1605_RS03350

4. Glutamate-5-semialdehyde dehydrogenase, reversible, EC 1.2.1.41
   L-Glutamate 5-phosphate + H+ + NADPH ⇌ L-Glutamate 5-semialdehyde + NADP+ + phosphate  (cytosol)
   Genes: BBM1605_RS09170

5. ornithine transacetylase, EC 2.3.1.35
   N(2)-acetyl-L-ornithine + L-glutamate ⇌ N-acetyl-L-glutamate(2-) + Ornithine  (cytosol)
   Genes: BBM1605_RS05635

6. acetylglutamate kinase, EC 2.7.2.8
   N-acetyl-L-glutamate(2-) + ATP → N-acetyl-L-gamma-glutamyl phosphate(3-) + ADP  (cytosol)
   Genes: BBM1605_RS05630

7. Adenosylmethionine Decarboxylase, EC 4.1.1.50
   S-Adenosyl-L-methionine + H+ → S-Adenosylmethioninamine + CO2  (cytosol)

8. L-Erythro-4-Hydroxyglutamate:2-Oxoglutarate Aminotransferase, EC 2.6.1.1
   2-Oxoglutarate + erythro-4-hydroxy-L-glutamate(1-) → 4-hydroxy-2-oxoglutarate(2-) + L-glutamate  (cytosol)
   Genes: BBM1605_RS08395 or BBM1605_RS06105 or BBM1605_RS00180 or BBM1605_RS03360 or BBM1605_RS00235 or BBM1605_RS06320 or BBM1605_RS07075

9. methylthioadenosine nucleosidase, EC 3.2.2.16
   5-Methylthioadenosine + H2O → 5-Methylthio-D-ribose + Adenine  (cytosol)
   Genes: BBM1605_RS03565 and BBM1605_RS03565

10. L-ProlineNADP+ 5-oxidoreductase, EC 1.5.1.2
   NADP+ + L-proline ⇌ 1-Pyrroline-5-carboxylate + 2 H+ + NADPH  (cytosol)
   Genes: BBM1605_RS09435

11. L-ProlineNAD+ 5-Oxidoreductase, EC 1.5.1.2, 1.5.99.8
   NAD+ + L-proline → 1-Pyrroline-5-carboxylate + 2 H+ + NADH  (cytosol)
   Genes: BBM1605_RS09435

12. urease, EC 3.5.1.5
   H2O + 2 H+ + Urea → CO2 + 2 Ammonium  (cytosol)

Genes: BBM1605_RS05630, BBM1605_RS05625, BBM1605_RS08395, BBM1605_RS06105, BBM1605_RS00180, BBM1605_RS03360, BBM1605_RS00235, BBM1605_RS06320, BBM1605_RS07075, BBM1605_RS09170, BBM1605_RS03350, BBM1605_RS03565, BBM1605_RS05635, BBM1605_RS09435